One subsystem of AGORA2 Ruminococcaceae nov ERR1022409, a genome-scale metabolic model of Ruminococcaceae nov ERR1022409, version 2.01: 120 reactions and 15 genes.

- 14-methyl-hexa-decanoyl-ACP + CoA ⇌ acyl carrier protein + fa12coa,Anteiso-C17:0 CoA Anteisoheptadecanoyl-CoA in the cytosol. 14-methyl-hexa-decanoyl-ACP[acyl-carrier-protein] transferase (EC 2.3.1.180), encoded by ERR1022409.contigs.RAST.CDS.975. MetaNetX MNXR53361.
- 2-methylbutanoyl-CoA(4-) + acyl carrier protein ⇌ 2-methylbutanoyl-ACP,2-methylbutyryl-ACP + CoA in the cytosol. 2-methylbutanoyl-CoA[acyl-carrier-protein] transferase (EC 2.3.1.180), encoded by ERR1022409.contigs.RAST.CDS.975. MetaNetX MNXR53357.
- 12-methyl-tetra-decanoyl-ACP + CoA ⇌ acyl carrier protein + fa4coa,Anteiso-C15:0 CoA Anteisopentadecanoyl-CoA in the cytosol. 12-methyl-tetra-decanoyl-ACP[acyl-carrier-protein] transferase (EC 2.3.1.180), encoded by ERR1022409.contigs.RAST.CDS.975. MetaNetX MNXR53360.
- acyl carrier protein + isobutyryl-CoA(4-) ⇌ 2-methylpropionyl-ACP,isobutyryl-ACP + CoA in the cytosol. 2-methylpropionyl-CoA[acyl-carrier-protein] transferase (EC 2.3.1.180), encoded by ERR1022409.contigs.RAST.CDS.975. MetaNetX MNXR53359.
- 14-methyl-pentadecanoyl-ACP + CoA ⇌ acyl carrier protein + fa6coa,Iso-C16:0 CoA Isohexadecanoyl-CoA in the cytosol. 14-methyl-pentadecanoyl-ACP[acyl-carrier-protein] transferase (EC 2.3.1.180), encoded by ERR1022409.contigs.RAST.CDS.975. MetaNetX MNXR53365.
- 15-methyl-hexa-decanoyl-ACP + CoA ⇌ acyl carrier protein + fa11coa, Iso-C17:0 CoA Isoheptadecanoyl-CoA in the cytosol. 15-methyl-hexa-decanoyl-ACP[acyl-carrier-protein] transferase (EC 2.3.1.180), encoded by ERR1022409.contigs.RAST.CDS.975. MetaNetX MNXR53363.
- 13-methyl-tetra-decanoyl-ACP + CoA ⇌ acyl carrier protein + fa3coa,Iso-C15:0 CoA Isopentadecanoyl-CoA in the cytosol. 13-methyl-tetra-decanoyl-ACP[acyl-carrier-protein] transferase (EC 2.3.1.180), encoded by ERR1022409.contigs.RAST.CDS.975. MetaNetX MNXR53362.
- 12-methyl-tridecanoyl-ACP + CoA ⇌ acyl carrier protein + fa1coa,Iso-C14:0 CoA Isotetradecanoyl-CoA in the cytosol. 12-methyl-tridecanoyl-ACP[acyl-carrier-protein] transferase (EC 2.3.1.180), encoded by ERR1022409.contigs.RAST.CDS.975. MetaNetX MNXR53364.
- acyl carrier protein + Isovaleryl-CoA ⇌ 3-methylbutanoyl-ACP,isovaleryl-ACP + CoA in the cytosol. 3-methylbutanoyl-CoA[acyl-carrier-protein] transferase (EC 2.3.1.180), encoded by ERR1022409.contigs.RAST.CDS.975. MetaNetX MNXR53358.
- CoA + Palmitoyl-ACP (n-C16:0ACP) ⇌ acyl carrier protein + Palmitoyl-CoA (n-C16:0CoA) in the cytosol. hexadecanoyl-ACP[acyl-carrier-protein] transferase (EC 2.3.1.180), encoded by ERR1022409.contigs.RAST.CDS.975. MetaNetX MNXR78083.
- CoA + Octadecanoyl-ACP (n-C18:0ACP) ⇌ acyl carrier protein + Stearoyl-CoA (n-C18:0CoA) in the cytosol. stearyl-ACP[acyl-carrier-protein] transferase (EC 2.3.1.180), encoded by ERR1022409.contigs.RAST.CDS.975. MetaNetX MNXR53368.
- CoA + Myristoyl-ACP (n-C14:0ACP) ⇌ acyl carrier protein + Tetradecanoyl-CoA (n-C14:0CoA) in the cytosol. tetradecanoyl-ACP[acyl-carrier-protein] transferase (EC 2.3.1.180), encoded by ERR1022409.contigs.RAST.CDS.975. MetaNetX MNXR53366.
- Glycerol 3-phosphate + H+ + fa1coa,Iso-C14:0 CoA Isotetradecanoyl-CoA → 1-isotetradecanoyl-sn-glycerol 3-phosphate (12-methyl-tridecanoyl, iso-C14) + CoA in the cytosol. isotetradecanoyl-glycerol-3-phosphate O-acyltransferase (EC 2.3.1.15), encoded by ERR1022409.contigs.RAST.CDS.1126 and ERR1022409.contigs.RAST.CDS.2297. MetaNetX MNXR28664.
- Glycerol 3-phosphate + H+ + fa3coa,Iso-C15:0 CoA Isopentadecanoyl-CoA → 1-isopentadecanoyl-sn-glycerol 3-phosphate (13-methyl-tetradecanoyl, iso-C15) + CoA in the cytosol. isopentadecanoyl-glycerol-3-phosphate O-acyltransferase (EC 2.3.1.15), encoded by ERR1022409.contigs.RAST.CDS.2297 and ERR1022409.contigs.RAST.CDS.1126. MetaNetX MNXR28665.
- 1-isoheptadecanoyl-sn-glycerol 3-phosphate (15-methyl-hexadecanoyl, iso-C17) + fa11coa, Iso-C17:0 CoA Isoheptadecanoyl-CoA → CoA + 1,2-diisoheptadecanoyl-sn-glycerol 3-phosphate (15-methyl-hexadecanoyl, iso-C17) in the cytosol. isoheptadecanoyl-1-acylglycerol-3-phosphate O-acyltransferase (EC 2.3.1.51), no gene assigned. MetaNetX MNXR28672.
- CTP + H+ + 1,2-diisoheptadecanoyl-sn-glycerol 3-phosphate (15-methyl-hexadecanoyl, iso-C17) → CDP-1,2-diisoheptadecanoylglycerol (15-methyl-hexadecanoyl, iso-C17) + Diphosphate in the cytosol. isoheptadecanoyl-phosphatidate cytidylyltransferase (EC 2.7.7.41), encoded by ERR1022409.contigs.RAST.CDS.432. MetaNetX MNXR80501.
- CDP-1,2-diisoheptadecanoylglycerol (15-methyl-hexadecanoyl, iso-C17) + Glycerol 3-phosphate → CMP + H+ + Phosphatidylglycerophosphate (15-methyl-hexadecanoyl, iso-C17) in the cytosol. isoheptadecanoyl-CDPdiacylglycerolsn-glycerol-3-phosphate 3-phosphatidyltransferase (EC 2.7.8.5), encoded by ERR1022409.contigs.RAST.CDS.2038. MetaNetX MNXR28716.
- H2O + Phosphatidylglycerophosphate (15-methyl-hexadecanoyl, iso-C17) → Phosphatidylglycerol (15-methyl-hexadecanoyl, iso-C17) + phosphate in the cytosol. isoheptadecanoyl-Phosphatidylglycerophosphate phosphohydrolase (EC 3.1.3.27), no gene assigned. MetaNetX MNXR28722.
- 2 Phosphatidylglycerol (15-methyl-hexadecanoyl, iso-C17) ⇌ cardiolipin (15-methyl-hexadecanoyl, iso-C17) + Glycerol in the cytosol. isoheptadecanoyl-cardiolipin synthase (EC 2.7.8.-), encoded by ERR1022409.contigs.RAST.CDS.555 or ERR1022409.contigs.RAST.CDS.2088. MetaNetX MNXR80556.
- 2 Phosphatidylglycerol (ditetradecanoyl, n-C14:0) ⇌ cardiolipin (tetratetradecanoyl, n-C14:0) + Glycerol in the cytosol. myristoyl-cardiolipin synthase (EC 2.7.8.-), encoded by ERR1022409.contigs.RAST.CDS.555 or ERR1022409.contigs.RAST.CDS.2088. MetaNetX MNXR94338.
- 2 Phosphatidylglycerol (dihexadecanoyl, n-C16:0) ⇌ cardiolipin (tetrahexadecanoyl, n-C16:0) + Glycerol in the cytosol. palmitoyl-cardiolipin synthase (EC 2.7.8.-), encoded by ERR1022409.contigs.RAST.CDS.555 or ERR1022409.contigs.RAST.CDS.2088. MetaNetX MNXR80553.
- 2 Phosphatidylglycerol (dioctadecanoyl, n-C18:0) ⇌ cardiolipin (tetraoctadecanoyl, n-C18:0) + Glycerol in the cytosol. stearoyl-cardiolipin synthase (EC 2.7.8.-), encoded by ERR1022409.contigs.RAST.CDS.555 or ERR1022409.contigs.RAST.CDS.2088. MetaNetX MNXR80555.
- 2 Phosphatidylglycerol (12-methyl-tetradecanoyl, anteiso-C15) ⇌ cardiolipin (12-methyl-tetradecanoyl, anteiso-C15) + Glycerol in the cytosol. anteisopentadecanoyl-cardiolipin synthase (EC 2.7.8.-), encoded by ERR1022409.contigs.RAST.CDS.555 or ERR1022409.contigs.RAST.CDS.2088. MetaNetX MNXR80560.
- 2 Phosphatidylglycerol (14-methyl-hexadecanoyl, anteiso-C17) ⇌ cardiolipin (14-methyl-hexadecanoyl, anteiso-C17) + Glycerol in the cytosol. anteisoheptadecanoyl-cardiolipin synthase (EC 2.7.8.-), encoded by ERR1022409.contigs.RAST.CDS.555 or ERR1022409.contigs.RAST.CDS.2088. MetaNetX MNXR80557.
- 2 Phosphatidylglycerol (12-methyltridecanoyl, iso-C14) ⇌ cardiolipin (12-methyl-tridecanoyl, iso-C14) + Glycerol in the cytosol. isotetradecanoyl-cardiolipin synthase (EC 2.7.8.-), encoded by ERR1022409.contigs.RAST.CDS.2088 or ERR1022409.contigs.RAST.CDS.555. MetaNetX MNXR80558.
- 2 Phosphatidylglycerol (13-methyltetradecanoyl, iso-C15) ⇌ cardiolipin (13-methyl-tetradecanoyl, iso-C15) + Glycerol in the cytosol. isopentadecanoyl-cardiolipin synthase (EC 2.7.8.-), encoded by ERR1022409.contigs.RAST.CDS.555 or ERR1022409.contigs.RAST.CDS.2088. MetaNetX MNXR80559.
- 2 Phosphatidylglycerol (14-methylpentadecanoyl, iso-C16) ⇌ cardiolipin (14-methyl-pentadecanoyl, iso-C16) + Glycerol in the cytosol. isohexadecanoyl-cardiolipin synthase (EC 2.7.8.-), encoded by ERR1022409.contigs.RAST.CDS.555 or ERR1022409.contigs.RAST.CDS.2088. MetaNetX MNXR80561.
- ATP + Glycerol → ADP + Glycerol 3-phosphate + H+ in the cytosol. Glycerol Kinase (EC 2.7.1.30), encoded by ERR1022409.contigs.RAST.CDS.2723 or ERR1022409.contigs.RAST.CDS.829. Rhea 21647; KEGG R00847; MetaNetX MNXR100348.
- Dodecanoyl-ACP (n-C12:0ACP) + Glycerol 3-phosphate → 1-acyl-sn-glycerol 3-phosphate(2-) + acyl carrier protein in the cytosol. glycerol-3-phosphate acyltransferase (C12:0) (EC 2.3.1.15), encoded by ERR1022409.contigs.RAST.CDS.2297 and ERR1022409.contigs.RAST.CDS.1126. MetaNetX MNXR55513.
- 1-acyl-sn-glycerol 3-phosphate(2-) + H2O → laurate + Glycerol 3-phosphate + H+ in the cytosol. Lysophospholipase L1 (2-acylglycerophosphotidate, n-C12:0) (EC 3.1.1.5), encoded by ERR1022409.contigs.RAST.CDS.2472. MetaNetX MNXR3269.
- Glycerol 3-phosphate + Myristoyl-ACP (n-C14:0ACP) → 1-tetradecanoyl-sn-glycerol 3-phosphate + acyl carrier protein in the cytosol. glycerol-3-phosphate acyltransferase (C14:0) (EC 2.3.1.15), encoded by ERR1022409.contigs.RAST.CDS.1126 and ERR1022409.contigs.RAST.CDS.2297. MetaNetX MNXR69065.
- 1-tetradecanoyl-sn-glycerol 3-phosphate + H2O → Glycerol 3-phosphate + H+ + tetradecanoate (n-C14:0) in the cytosol. Lysophospholipase L1 (2-acylglycerophosphotidate, n-C14:0) (EC 3.1.1.5), encoded by ERR1022409.contigs.RAST.CDS.2472. MetaNetX MNXR3270.
- Glycerol 3-phosphate + cis-tetradec-7-enoyl-[acyl-carrier protein] (n-C14:1) → 1-tetradec-7-enoyl-sn-glycerol 3-phosphate + acyl carrier protein in the cytosol. glycerol-3-phosphate acyltransferase (C14:1) (EC 2.3.1.15), encoded by ERR1022409.contigs.RAST.CDS.2297 and ERR1022409.contigs.RAST.CDS.1126. MetaNetX MNXR69066.
- 1-tetradec-7-enoyl-sn-glycerol 3-phosphate + H2O → Glycerol 3-phosphate + H+ + tetradecenoate (n-C14:1) in the cytosol. Lysophospholipase L1 (2-acylglycerophosphotidate, n-C14:1) (EC 3.1.1.5), encoded by ERR1022409.contigs.RAST.CDS.2472. MetaNetX MNXR69333.
- Glycerol 3-phosphate + Palmitoyl-ACP (n-C16:0ACP) → 1-hexadecanoyl-sn-glycerol 3-phosphate + acyl carrier protein in the cytosol. glycerol-3-phosphate acyltransferase (C16:0) (EC 2.3.1.15), encoded by ERR1022409.contigs.RAST.CDS.2297 and ERR1022409.contigs.RAST.CDS.1126. MetaNetX MNXR69067.
- 1-hexadecanoyl-sn-glycerol 3-phosphate + H2O → Glycerol 3-phosphate + H+ + Hexadecanoate (n-C16:0) in the cytosol. Lysophospholipase L1 (2-acylglycerophosphotidate, n-C16:0) (EC 3.1.1.5), encoded by ERR1022409.contigs.RAST.CDS.2472. MetaNetX MNXR69334.
- Glycerol 3-phosphate + cis-hexadec-9-enoyl-[acyl-carrier protein] (n-C16:1) → 1-hexadec-9-enoyl-sn-glycerol 3-phosphate + acyl carrier protein in the cytosol. glycerol-3-phosphate acyltransferase (C16:1) (EC 2.3.1.15), encoded by ERR1022409.contigs.RAST.CDS.2297 and ERR1022409.contigs.RAST.CDS.1126. MetaNetX MNXR82925.
- 1-hexadec-9-enoyl-sn-glycerol 3-phosphate + H2O → Glycerol 3-phosphate + H+ + Hexadecenoate (n-C16:1) in the cytosol. Lysophospholipase L1 (2-acylglycerophosphotidate, n-C16:1) (EC 3.1.1.5), encoded by ERR1022409.contigs.RAST.CDS.2472. MetaNetX MNXR80380.
- Glycerol 3-phosphate + Octadecanoyl-ACP (n-C18:0ACP) → 1-octadecanoyl-sn-glycerol 3-phosphate + acyl carrier protein in the cytosol. glycerol-3-phosphate acyltransferase (C18:0) (EC 2.3.1.15), encoded by ERR1022409.contigs.RAST.CDS.1126 and ERR1022409.contigs.RAST.CDS.2297. MetaNetX MNXR82926.
- 1-octadecanoyl-sn-glycerol 3-phosphate + Octadecanoyl-ACP (n-C18:0ACP) → acyl carrier protein + 1,2-dioctadecanoyl-sn-glycerol 3-phosphate in the cytosol. 1-octadecanoyl-sn-glycerol 3-phosphate O-acyltransferase (n-C18:0) (EC 2.3.1.51), no gene assigned. MetaNetX MNXR81586.
- CTP + H+ + 1,2-dioctadecanoyl-sn-glycerol 3-phosphate → CDP-1,2-dioctadecanoylglycerol + Diphosphate in the cytosol. CDP-diacylglycerol synthetase (n-C18:0) (EC 2.7.7.41), encoded by ERR1022409.contigs.RAST.CDS.432. MetaNetX MNXR82154.
- CDP-1,2-dioctadecanoylglycerol + Glycerol 3-phosphate → CMP + H+ + Phosphatidylglycerophosphate (dioctadecanoyl, n-C18:0) in the cytosol. Phosphatidylglycerol synthase (n-C18:0) (EC 2.7.8.5), encoded by ERR1022409.contigs.RAST.CDS.2038. MetaNetX MNXR69698.
- H2O + Phosphatidylglycerophosphate (dioctadecanoyl, n-C18:0) → Phosphatidylglycerol (dioctadecanoyl, n-C18:0) + phosphate in the cytosol. phosphatidylglycerol phosphate phosphatase (n-C18:0) (EC 3.1.3.27), no gene assigned. MetaNetX MNXR69686.
- CDP-1,2-dioctadecanoylglycerol + L-serine → CMP + H+ + phosphatidylserine (dioctadecanoyl, n-C18:0) in the cytosol. Phosphatidylserine syntase (n-C18:0) (EC 2.7.8.8), no gene assigned. MetaNetX MNXR69817.
- H+ + phosphatidylserine (dioctadecanoyl, n-C18:0) → CO2 + phosphatidylethanolamine (dioctadecanoyl, n-C18:0) in the cytosol. Phosphatidylserine decarboxylase (n-C18:0) (EC 4.1.1.65), no gene assigned. MetaNetX MNXR69806.
- 1-octadecanoyl-sn-glycerol 3-phosphate + H2O → Glycerol 3-phosphate + H+ + octadecanoate (n-C18:0) in the cytosol. Lysophospholipase L1 (2-acylglycerophosphotidate, n-C18:0) (EC 3.1.1.5), encoded by ERR1022409.contigs.RAST.CDS.2472. MetaNetX MNXR69336.
- Glycerol 3-phosphate + cis-octadec-11-enoyl-[acyl-carrier protein] (n-C18:1) → 1-octadec-11-enoyl-sn-glycerol 3-phosphate + acyl carrier protein in the cytosol. glycerol-3-phosphate acyltransferase (C18:1) (EC 2.3.1.15), encoded by ERR1022409.contigs.RAST.CDS.2297 and ERR1022409.contigs.RAST.CDS.1126. MetaNetX MNXR82928.
- 1-octadec-11-enoyl-sn-glycerol 3-phosphate + H2O → Glycerol 3-phosphate + H+ + octadecenoate (n-C18:1) in the cytosol. Lysophospholipase L1 (2-acylglycerophosphotidate, n-C18:1) (EC 3.1.1.5), encoded by ERR1022409.contigs.RAST.CDS.2472. MetaNetX MNXR69337.
- fa4coa,Anteiso-C15:0 CoA Anteisopentadecanoyl-CoA + Glycerol 3-phosphate + H+ → 1-anteisopentadecanoyl-sn-glycerol 3-phosphate (12-methyl-tetradecanoyl, anteiso-C15) + CoA in the cytosol. anteisopentadecanoyl-glycerol-3-phosphate O-acyltransferase (EC 2.3.1.15), encoded by ERR1022409.contigs.RAST.CDS.2297 and ERR1022409.contigs.RAST.CDS.1126. MetaNetX MNXR28666.
- fa12coa,Anteiso-C17:0 CoA Anteisoheptadecanoyl-CoA + Glycerol 3-phosphate → 1-anteisoheptadecanoyl-sn-glycerol 3-phosphate (14-methyl-hexadecanoyl, anteiso-C17) + CoA in the cytosol. anteisoheptadecanoyl-glycerol-3-phosphate O-acyltransferase (EC 2.3.1.15), encoded by ERR1022409.contigs.RAST.CDS.1126 and ERR1022409.contigs.RAST.CDS.2297. MetaNetX MNXR28663.
- 1-anteisoheptadecanoyl-sn-glycerol 3-phosphate (14-methyl-hexadecanoyl, anteiso-C17) + fa12coa,Anteiso-C17:0 CoA Anteisoheptadecanoyl-CoA → CoA + 1,2-dianteisoheptadecanoyl-sn-glycerol 3-phosphate (14-methyl-hexadecanoyl, anteiso-C17) in the cytosol. anteisoheptadecanoyl-1-acylglycerol-3-phosphate O-acyltransferase (EC 2.3.1.51), no gene assigned. MetaNetX MNXR28671.
- CTP + H+ + 1,2-dianteisoheptadecanoyl-sn-glycerol 3-phosphate (14-methyl-hexadecanoyl, anteiso-C17) → CDP-1,2-dianteisoheptadecanoylglycerol (14-methyl-hexadecanoyl, anteiso-C17) + Diphosphate in the cytosol. anteisoheptadecanoyl-phosphatidate cytidylyltransferase (EC 2.7.7.41), encoded by ERR1022409.contigs.RAST.CDS.432. MetaNetX MNXR80502.
- CDP-1,2-dianteisoheptadecanoylglycerol (14-methyl-hexadecanoyl, anteiso-C17) + Glycerol 3-phosphate → CMP + H+ + Phosphatidylglycerophosphate (14-methyl-hexadecanoyl, anteiso-C17) in the cytosol. anteisoheptadecanoyl-CDPdiacylglycerolsn-glycerol-3-phosphate 3-phosphatidyltransferase (EC 2.7.8.5), encoded by ERR1022409.contigs.RAST.CDS.2038. MetaNetX MNXR28717.
- H2O + Phosphatidylglycerophosphate (14-methyl-hexadecanoyl, anteiso-C17) → Phosphatidylglycerol (14-methyl-hexadecanoyl, anteiso-C17) + phosphate in the cytosol. anteisoheptadecanoyl-Phosphatidylglycerophosphate phosphohydrolase (EC 3.1.3.27), no gene assigned. MetaNetX MNXR28723.
- CDP-1,2-dianteisoheptadecanoylglycerol (14-methyl-hexadecanoyl, anteiso-C17) + L-serine → CMP + H+ + Phosphatidylserine (14-methyl-hexadecanoyl, anteiso-C17) in the cytosol. anteisoheptadecanoyl-CDPdiacylglycerol-serine O-phosphatidyltransferase (EC 2.7.8.8), no gene assigned. MetaNetX MNXR28684.
- H+ + Phosphatidylserine (14-methyl-hexadecanoyl, anteiso-C17) → CO2 + Phosphatidylethanolamine (14-methyl-hexadecanoyl, anteiso-C17) in the cytosol. anteisoheptadecanoyl-phosphatidylserine decarboxylase (EC 4.1.1.65), no gene assigned. MetaNetX MNXR28690.
- Glycerol 3-phosphate + H+ + fa6coa,Iso-C16:0 CoA Isohexadecanoyl-CoA → 1-isohexadecanoyl-sn-glycerol 3-phosphate (14-methyl-pentadecanoyl, iso-C16) + CoA in the cytosol. isohexadecanoyl-glycerol-3-phosphate O-acyltransferase (EC 2.3.1.15), encoded by ERR1022409.contigs.RAST.CDS.2297 and ERR1022409.contigs.RAST.CDS.1126. MetaNetX MNXR28667.
- Glycerol 3-phosphate + fa11coa, Iso-C17:0 CoA Isoheptadecanoyl-CoA → 1-isoheptadecanoyl-sn-glycerol 3-phosphate (15-methyl-hexadecanoyl, iso-C17) + CoA in the cytosol. isoheptadecanoyl-glycerol-3-phosphate O-acyltransferase (EC 2.3.1.15), encoded by ERR1022409.contigs.RAST.CDS.2297 and ERR1022409.contigs.RAST.CDS.1126. MetaNetX MNXR28662.
- CTP + Glycerol 3-phosphate + H+ → CDPglycerol + Diphosphate in the cytosol. glycerol-3-phosphate cytidylyltransferase (EC 2.7.7.39), no gene assigned. MetaNetX MNXR99874.
- Glycerol 3-phosphate + NAD+ ⇌ Dihydroxyacetone phosphate + H+ + NADH in the cytosol. Glycerol-3-Phosphate Dehydrogenase (NAD) (EC 1.1.1.94), encoded by ERR1022409.contigs.RAST.CDS.2296. MetaNetX MNXR2438.
- Dihydroxyacetone phosphate + H2O → glycerone + phosphate in the cytosol. Alkaline Phosphatase (EC 3.1.3.1), encoded by ERR1022409.contigs.RAST.CDS.1831 or ERR1022409.contigs.RAST.CDS.560. MetaNetX MNXR662.
- ATP + glycerone → ADP + Dihydroxyacetone phosphate + H+ in the cytosol. dihydroxyacetone kinase (EC 2.7.1.29), encoded by ERR1022409.contigs.RAST.CDS.718 or ERR1022409.contigs.RAST.CDS.1996. MetaNetX MNXR1537.
- Glycerol 3-phosphate + NADP+ → Dihydroxyacetone phosphate + H+ + NADPH in the cytosol. glycerol-3-phosphate dehydrogenase (NADP) (EC 1.1.1.94), encoded by ERR1022409.contigs.RAST.CDS.2296. Rhea 11099; KEGG R00844; MetaNetX MNXR99877.
- CDP-1,2-didodecanoylglycerol + Glycerol 3-phosphate → CMP + H+ + Phosphatidylglycerophosphate (didodecanoyl, n-C12:0) in the cytosol. Phosphatidylglycerol synthase (n-C12:0) (EC 2.7.8.5), encoded by ERR1022409.contigs.RAST.CDS.2038. MetaNetX MNXR69692.
- CDP-1,2-ditetradecanoylglycerol + Glycerol 3-phosphate → CMP + H+ + Phosphatidylglycerophosphate (ditetradecanoyl, n-C14:0) in the cytosol. Phosphatidylglycerol synthase (n-C14:0) (EC 2.7.8.5), encoded by ERR1022409.contigs.RAST.CDS.2038. MetaNetX MNXR69693.
- CDP-1,2-ditetradec-7-enoylglycerol + Glycerol 3-phosphate → CMP + H+ + Phosphatidylglycerophosphate (ditetradec-7-enoyl, n-C14:1) in the cytosol. Phosphatidylglycerol synthase (n-C14:1) (EC 2.7.8.5), encoded by ERR1022409.contigs.RAST.CDS.2038. MetaNetX MNXR69694.
- CDP-1,2-dihexadecanoylglycerol + Glycerol 3-phosphate → CMP + H+ + Phosphatidylglycerophosphate (dihexadecanoyl, n-C16:0) in the cytosol. Phosphatidylglycerol synthase (n-C16:0) (EC 2.7.8.5), encoded by ERR1022409.contigs.RAST.CDS.2038. MetaNetX MNXR69695.
- CDP-1,2-dihexadec-9-enoylglycerol + Glycerol 3-phosphate → CMP + H+ + Phosphatidylglycerophosphate (dihexadec-9-enoyl, n-C16:1) in the cytosol. Phosphatidylglycerol synthase (n-C16:1) (EC 2.7.8.5), encoded by ERR1022409.contigs.RAST.CDS.2038. MetaNetX MNXR69697.
- CDP-1,2-dioctadec-11-enoylglycerol + Glycerol 3-phosphate → CMP + H+ + Phosphatidylglycerophosphate (dioctadec-11-enoyl, n-C18:1) in the cytosol. Phosphatidylglycerol synthase (n-C18:1) (EC 2.7.8.5), encoded by ERR1022409.contigs.RAST.CDS.2038. MetaNetX MNXR69699.
- CDP-1,2-dianteisopentadecanoylglycerol (12-methyl-tetradecanoyl, anteiso-C15) + Glycerol 3-phosphate → CMP + H+ + Phosphatidylglycerophosphate (12-methyl-tetradecanoyl, anteiso-C15) in the cytosol. anteisopentadecanoyl-CDPdiacylglycerolsn-glycerol-3-phosphate 3-phosphatidyltransferase (EC 2.7.8.5), encoded by ERR1022409.contigs.RAST.CDS.2038. MetaNetX MNXR28720.
- CDP-1,2-diisotetradecanoylglycerol (12-methyl-tridecanoyl, iso-C14) + Glycerol 3-phosphate → CMP + H+ + Phosphatidylglycerophosphate (12-methyltridecanoyl, iso-C14) in the cytosol. isotetradecanoyl-CDPdiacylglycerolsn-glycerol-3-phosphate 3-phosphatidyltransferase (EC 2.7.8.5), encoded by ERR1022409.contigs.RAST.CDS.2038. MetaNetX MNXR28718.
- CDP-1,2-diisopentadecanoylglycerol (13-methyl-tetradecanoyl, iso-C15) + Glycerol 3-phosphate → CMP + H+ + Phosphatidylglycerophosphate (13-methyltetradecanoyl, iso-C15) in the cytosol. isopentadecanoyl-CDPdiacylglycerolsn-glycerol-3-phosphate 3-phosphatidyltransferase (EC 2.7.8.5), encoded by ERR1022409.contigs.RAST.CDS.2038. MetaNetX MNXR28719.
- CDP-1,2-diisohexadecanoylglycerol (14-methyl-pentadecanoyl, iso-C16) + Glycerol 3-phosphate → CMP + H+ + Phosphatidylglycerophosphate (14-methylpentadecanoyl, iso-C16) in the cytosol. isohexadecanoyl-CDPdiacylglycerolsn-glycerol-3-phosphate 3-phosphatidyltransferase (EC 2.7.8.5), encoded by ERR1022409.contigs.RAST.CDS.2038. MetaNetX MNXR28721.
- CDP-1,2-diisoheptadecanoylglycerol (15-methyl-hexadecanoyl, iso-C17) + L-serine → CMP + H+ + Phosphatidylserine (15-methyl-hexadecanoyl, iso-C17) in the cytosol. isoheptadecanoyl-CDPdiacylglycerol-serine O-phosphatidyltransferase (EC 2.7.8.8), no gene assigned. MetaNetX MNXR28683.
- H+ + Phosphatidylserine (15-methyl-hexadecanoyl, iso-C17) → CO2 + Phosphatidylethanolamine (15-methyl-hexadecanoyl, iso-C17) in the cytosol. isoheptadecanoyl-phosphatidylserine decarboxylase (EC 4.1.1.65), no gene assigned. MetaNetX MNXR28689.
- CTP + H+ + 1,2-didodecanoyl-sn-glycerol 3-phosphate → CDP-1,2-didodecanoylglycerol + Diphosphate in the cytosol. CDP-diacylglycerol synthetase (n-C12:0) (EC 2.7.7.41), encoded by ERR1022409.contigs.RAST.CDS.432. MetaNetX MNXR68647.
- CTP + H+ + 1,2-ditetradecanoyl-sn-glycerol 3-phosphate → CDP-1,2-ditetradecanoylglycerol + Diphosphate in the cytosol. CDP-diacylglycerol synthetase (n-C14:0) (EC 2.7.7.41), encoded by ERR1022409.contigs.RAST.CDS.432. MetaNetX MNXR82152.
- CTP + H+ + 1,2-ditetradec-7-enoyl-sn-glycerol 3-phosphate → CDP-1,2-ditetradec-7-enoylglycerol + Diphosphate in the cytosol. CDP-diacylglycerol synthetase (n-C14:1) (EC 2.7.7.41), encoded by ERR1022409.contigs.RAST.CDS.432. MetaNetX MNXR68649.
- CTP + H+ + 1,2-dihexadecanoyl-sn-glycerol 3-phosphate → CDP-1,2-dihexadecanoylglycerol + Diphosphate in the cytosol. CDP-diacylglycerol synthetase (n-C16:0) (EC 2.7.7.41), encoded by ERR1022409.contigs.RAST.CDS.432. MetaNetX MNXR82153.
- CTP + H+ + 1,2-dihexadec-9-enoyl-sn-glycerol 3-phosphate → CDP-1,2-dihexadec-9-enoylglycerol + Diphosphate in the cytosol. CDP-diacylglycerol synthetase (n-C16:1) (EC 2.7.7.41), encoded by ERR1022409.contigs.RAST.CDS.432. MetaNetX MNXR68652.
- CTP + H+ + 1,2-dioctadec-11-enoyl-sn-glycerol 3-phosphate → CDP-1,2-dioctadec-11-enoylglycerol + Diphosphate in the cytosol. CDP-diacylglycerol synthetase (n-C18:1) (EC 2.7.7.41), encoded by ERR1022409.contigs.RAST.CDS.432. MetaNetX MNXR68654.
- CTP + H+ + 1,2-dianteisopentadecanoyl-sn-glycerol 3-phosphate (12-methyl-tetradecanoyl, anteiso-C15) → CDP-1,2-dianteisopentadecanoylglycerol (12-methyl-tetradecanoyl, anteiso-C15) + Diphosphate in the cytosol. anteisopentadecanoyl-phosphatidate cytidylyltransferase (EC 2.7.7.41), encoded by ERR1022409.contigs.RAST.CDS.432. MetaNetX MNXR80505.
- CTP + H+ + 1,2-diisotetradecanoyl-sn-glycerol 3-phosphate (12-methyl-tridecanoyl, iso-C14) → CDP-1,2-diisotetradecanoylglycerol (12-methyl-tridecanoyl, iso-C14) + Diphosphate in the cytosol. isotetradecanoyl-phosphatidate cytidylyltransferase (EC 2.7.7.41), encoded by ERR1022409.contigs.RAST.CDS.432. MetaNetX MNXR80503.
- CTP + H+ + 1,2-diisopentadecanoyl-sn-glycerol 3-phosphate (13-methyl-tetradecanoyl, iso-C15) → CDP-1,2-diisopentadecanoylglycerol (13-methyl-tetradecanoyl, iso-C15) + Diphosphate in the cytosol. isopentadecanoyl-phosphatidate cytidylyltransferase (EC 2.7.7.41), encoded by ERR1022409.contigs.RAST.CDS.432. MetaNetX MNXR80504.
- CTP + H+ + 1,2-diisohexadecanoyl-sn-glycerol 3-phosphate (14-methyl-pentadecanoyl, iso-C16) → CDP-1,2-diisohexadecanoylglycerol (14-methyl-pentadecanoyl, iso-C16) + Diphosphate in the cytosol. isohexadecanoyl-phosphatidate cytidylyltransferase (EC 2.7.7.41), encoded by ERR1022409.contigs.RAST.CDS.432. MetaNetX MNXR80506.
- 1-Acyl-sn-glycero-3-phosphoethanolamine (n-C12:0) + H2O → laurate + sn-Glycero-3-phosphoethanolamine + H+ in the cytosol. Lysophospholipase L1 (2-acylglycerophosphoethanolamine, n-C12:0) (EC 3.1.1.5), encoded by ERR1022409.contigs.RAST.CDS.2472. MetaNetX MNXR94194.
- 1-Acyl-sn-glycero-3-phosphoethanolamine (n-C14:0) + H2O → sn-Glycero-3-phosphoethanolamine + H+ + tetradecanoate (n-C14:0) in the cytosol. Lysophospholipase L1 (2-acylglycerophosphoethanolamine, n-C14:0) (EC 3.1.1.5), encoded by ERR1022409.contigs.RAST.CDS.2472. MetaNetX MNXR3277.
- 1-Acyl-sn-glycero-3-phosphoethanolamine (n-C14:1) + H2O → sn-Glycero-3-phosphoethanolamine + H+ + tetradecenoate (n-C14:1) in the cytosol. Lysophospholipase L1 (2-acylglycerophosphoethanolamine, n-C14:1) (EC 3.1.1.5), encoded by ERR1022409.contigs.RAST.CDS.2472. MetaNetX MNXR94195.
- 1-Acyl-sn-glycero-3-phosphoethanolamine (n-C16:0) + H2O → sn-Glycero-3-phosphoethanolamine + H+ + Hexadecanoate (n-C16:0) in the cytosol. Lysophospholipase L1 (2-acylglycerophosphoethanolamine, n-C16:0) (EC 3.1.1.5), encoded by ERR1022409.contigs.RAST.CDS.2472. MetaNetX MNXR3279.
- 1-Acyl-sn-glycero-3-phosphoethanolamine (n-C16:1) + H2O → sn-Glycero-3-phosphoethanolamine + H+ + Hexadecenoate (n-C16:1) in the cytosol. Lysophospholipase L1 (2-acylglycerophosphoethanolamine, n-C16:1) (EC 3.1.1.5), encoded by ERR1022409.contigs.RAST.CDS.2472. MetaNetX MNXR94196.
- 1-Acyl-sn-glycero-3-phosphoethanolamine (n-C18:0) + H2O → sn-Glycero-3-phosphoethanolamine + H+ + octadecanoate (n-C18:0) in the cytosol. Lysophospholipase L1 (2-acylglycerophosphoethanolamine, n-C18:0) (EC 3.1.1.5), encoded by ERR1022409.contigs.RAST.CDS.2472. MetaNetX MNXR80382.
- 1-Acyl-sn-glycero-3-phosphoethanolamine (n-C18:1) + H2O → sn-Glycero-3-phosphoethanolamine + H+ + octadecenoate (n-C18:1) in the cytosol. Lysophospholipase L1 (2-acylglycerophosphoethanolamine, n-C18:1) (EC 3.1.1.5), encoded by ERR1022409.contigs.RAST.CDS.2472. MetaNetX MNXR80383.
- 1-Acyl-sn-glycero-3-phosphoglycerol (n-C12:0) + H2O → laurate + Glycerophosphoglycerol + H+ in the cytosol. Lysophospholipase L1 (2-acylglycerophosphoglycerol, n-C12:0) (EC 3.1.1.5), encoded by ERR1022409.contigs.RAST.CDS.2472. MetaNetX MNXR94197.
- 1-Acyl-sn-glycero-3-phosphoglycerol (n-C14:0) + H2O → Glycerophosphoglycerol + H+ + tetradecanoate (n-C14:0) in the cytosol. Lysophospholipase L1 (2-acylglycerophosphoglycerol, n-C14:0) (EC 3.1.1.5), encoded by ERR1022409.contigs.RAST.CDS.2472. MetaNetX MNXR94198.
- 1-Acyl-sn-glycero-3-phosphoglycerol (n-C14:1) + H2O → Glycerophosphoglycerol + H+ + tetradecenoate (n-C14:1) in the cytosol. Lysophospholipase L1 (2-acylglycerophosphoglycerol, n-C14:1) (EC 3.1.1.5), encoded by ERR1022409.contigs.RAST.CDS.2472. MetaNetX MNXR94199.
- 1-Acyl-sn-glycero-3-phosphoglycerol (n-C16:0) + H2O → Glycerophosphoglycerol + H+ + Hexadecanoate (n-C16:0) in the cytosol. Lysophospholipase L1 (2-acylglycerophosphoglycerol, n-C16:0) (EC 3.1.1.5), encoded by ERR1022409.contigs.RAST.CDS.2472. MetaNetX MNXR94200.
- 1-Acyl-sn-glycero-3-phosphoglycerol (n-C16:1) + H2O → Glycerophosphoglycerol + H+ + Hexadecenoate (n-C16:1) in the cytosol. Lysophospholipase L1 (2-acylglycerophosphoglycerol, n-C16:1) (EC 3.1.1.5), encoded by ERR1022409.contigs.RAST.CDS.2472. MetaNetX MNXR94201.
- 1-Acyl-sn-glycero-3-phosphoglycerol (n-C18:0) + H2O → Glycerophosphoglycerol + H+ + octadecanoate (n-C18:0) in the cytosol. Lysophospholipase L1 (2-acylglycerophosphoglycerol, n-C18:0) (EC 3.1.1.5), encoded by ERR1022409.contigs.RAST.CDS.2472. MetaNetX MNXR94202.
- 1-Acyl-sn-glycero-3-phosphoglycerol (n-C18:1) + H2O → Glycerophosphoglycerol + H+ + octadecenoate (n-C18:1) in the cytosol. Lysophospholipase L1 (2-acylglycerophosphoglycerol, n-C18:1) (EC 3.1.1.5), encoded by ERR1022409.contigs.RAST.CDS.2472. MetaNetX MNXR69346.
- 2-dodecanoyl-sn-glycerol 3-phosphate + H2O → laurate + Glycerol 3-phosphate + 2 H+ in the cytosol. Lysophospholipase L2 (2-acylglycerophosphotidate, n-C12:0) (EC 3.1.1.5), encoded by ERR1022409.contigs.RAST.CDS.2472. MetaNetX MNXR69347.
- 2-tetradecanoyl-sn-glycerol 3-phosphate + H2O → Glycerol 3-phosphate + 2 H+ + tetradecanoate (n-C14:0) in the cytosol. Lysophospholipase L2 (2-acylglycerophosphotidate, n-C14:0) (EC 3.1.1.5), encoded by ERR1022409.contigs.RAST.CDS.2472. MetaNetX MNXR69348.
- 2-tetradec-7-enoyl-sn-glycerol 3-phosphate + H2O → Glycerol 3-phosphate + 2 H+ + tetradecenoate (n-C14:1) in the cytosol. Lysophospholipase L2 (2-acylglycerophosphotidate, n-C14:1) (EC 3.1.1.5), encoded by ERR1022409.contigs.RAST.CDS.2472. MetaNetX MNXR69349.
- 2-hexadecanoyl-sn-glycerol 3-phosphate + H2O → Glycerol 3-phosphate + 2 H+ + Hexadecanoate (n-C16:0) in the cytosol. Lysophospholipase L2 (2-acylglycerophosphotidate, n-C16:0) (EC 3.1.1.5), encoded by ERR1022409.contigs.RAST.CDS.2472. MetaNetX MNXR83224.
- 2-hexadec-9-enoyl-sn-glycerol 3-phosphate + H2O → Glycerol 3-phosphate + 2 H+ + Hexadecenoate (n-C16:1) in the cytosol. Lysophospholipase L2 (2-acylglycerophosphotidate, n-C16:1) (EC 3.1.1.5), encoded by ERR1022409.contigs.RAST.CDS.2472. MetaNetX MNXR80385.
- 2-octadecanoyl-sn-glycerol 3-phosphate + H2O → Glycerol 3-phosphate + 2 H+ + octadecanoate (n-C18:0) in the cytosol. Lysophospholipase L2 (2-acylglycerophosphotidate, n-C18:0) (EC 3.1.1.5), encoded by ERR1022409.contigs.RAST.CDS.2472. MetaNetX MNXR83225.
- 2-octadec-11-enoyl-sn-glycerol 3-phosphate + H2O → Glycerol 3-phosphate + 2 H+ + octadecenoate (n-C18:1) in the cytosol. Lysophospholipase L2 (2-acylglycerophosphotidate, n-C18:1) (EC 3.1.1.5), encoded by ERR1022409.contigs.RAST.CDS.2472. MetaNetX MNXR69352.
- 2-Acyl-sn-glycero-3-phosphoethanolamine (n-C12:0) + H2O → laurate + sn-Glycero-3-phosphoethanolamine + H+ in the cytosol. Lysophospholipase L2 (2-acylglycerophosphoethanolamine, n-C12:0) (EC 3.1.1.5), encoded by ERR1022409.contigs.RAST.CDS.2472. MetaNetX MNXR94217.
- 2-Acyl-sn-glycero-3-phosphoethanolamine (n-C14:0) + H2O → sn-Glycero-3-phosphoethanolamine + H+ + tetradecanoate (n-C14:0) in the cytosol. Lysophospholipase L2 (2-acylglycerophosphoethanolamine, n-C14:0) (EC 3.1.1.5), encoded by ERR1022409.contigs.RAST.CDS.2472. MetaNetX MNXR3312.
- 2-Acyl-sn-glycero-3-phosphoethanolamine (n-C14:1) + H2O → sn-Glycero-3-phosphoethanolamine + H+ + tetradecenoate (n-C14:1) in the cytosol. Lysophospholipase L2 (2-acylglycerophosphoethanolamine, n-C14:1) (EC 3.1.1.5), encoded by ERR1022409.contigs.RAST.CDS.2472. MetaNetX MNXR94218.
- 2-Acyl-sn-glycero-3-phosphoethanolamine (n-C16:0) + H2O → sn-Glycero-3-phosphoethanolamine + H+ + Hexadecanoate (n-C16:0) in the cytosol. Lysophospholipase L2 (2-acylglycerophosphoethanolamine, n-C16:0) (EC 3.1.1.5), encoded by ERR1022409.contigs.RAST.CDS.2472. MetaNetX MNXR69370.
- 2-Acyl-sn-glycero-3-phosphoethanolamine (n-C16:1) + H2O → sn-Glycero-3-phosphoethanolamine + H+ + Hexadecenoate (n-C16:1) in the cytosol. Lysophospholipase L2 (2-acylglycerophosphoethanolamine, n-C16:1) (EC 3.1.1.5), encoded by ERR1022409.contigs.RAST.CDS.2472. MetaNetX MNXR94219.
- 2-Acyl-sn-glycero-3-phosphoethanolamine (n-C18:0) + H2O → sn-Glycero-3-phosphoethanolamine + H+ + octadecanoate (n-C18:0) in the cytosol. Lysophospholipase L2 (2-acylglycerophosphoethanolamine, n-C18:0) (EC 3.1.1.5), encoded by ERR1022409.contigs.RAST.CDS.2472. MetaNetX MNXR69371.
- 2-Acyl-sn-glycero-3-phosphoethanolamine (n-C18:1) + H2O → sn-Glycero-3-phosphoethanolamine + H+ + octadecenoate (n-C18:1) in the cytosol. Lysophospholipase L2 (2-acylglycerophosphoethanolamine, n-C18:1) (EC 3.1.1.5), encoded by ERR1022409.contigs.RAST.CDS.2472. MetaNetX MNXR94220.
- 2-Acyl-sn-glycero-3-phosphoglycerol (n-C12:0) + H2O → laurate + Glycerophosphoglycerol + H+ in the cytosol. Lysophospholipase L2 (2-acylglycerophosphoglycerol, n-C12:0) (EC 3.1.1.5), encoded by ERR1022409.contigs.RAST.CDS.2472. MetaNetX MNXR94221.
- 2-Acyl-sn-glycero-3-phosphoglycerol (n-C14:0) + H2O → Glycerophosphoglycerol + H+ + tetradecanoate (n-C14:0) in the cytosol. Lysophospholipase L2 (2-acylglycerophosphoglycerol, n-C14:0) (EC 3.1.1.5), encoded by ERR1022409.contigs.RAST.CDS.2472. MetaNetX MNXR94222.
- 2-Acyl-sn-glycero-3-phosphoglycerol (n-C14:1) + H2O → Glycerophosphoglycerol + H+ + tetradecenoate (n-C14:1) in the cytosol. Lysophospholipase L2 (2-acylglycerophosphoglycerol, n-C14:1) (EC 3.1.1.5), encoded by ERR1022409.contigs.RAST.CDS.2472. MetaNetX MNXR94223.
- 2-Acyl-sn-glycero-3-phosphoglycerol (n-C16:0) + H2O → Glycerophosphoglycerol + H+ + Hexadecanoate (n-C16:0) in the cytosol. Lysophospholipase L2 (2-acylglycerophosphoglycerol, n-C16:0) (EC 3.1.1.5), encoded by ERR1022409.contigs.RAST.CDS.2472. MetaNetX MNXR94224.
- 2-Acyl-sn-glycero-3-phosphoglycerol (n-C16:1) + H2O → Glycerophosphoglycerol + H+ + Hexadecenoate (n-C16:1) in the cytosol. Lysophospholipase L2 (2-acylglycerophosphoglycerol, n-C16:1) (EC 3.1.1.5), encoded by ERR1022409.contigs.RAST.CDS.2472. MetaNetX MNXR94225.
- 2-Acyl-sn-glycero-3-phosphoglycerol (n-C18:0) + H2O → Glycerophosphoglycerol + H+ + octadecanoate (n-C18:0) in the cytosol. Lysophospholipase L2 (2-acylglycerophosphoglycerol, n-C18:0) (EC 3.1.1.5), encoded by ERR1022409.contigs.RAST.CDS.2472. MetaNetX MNXR94226.
- 2-Acyl-sn-glycero-3-phosphoglycerol (n-C18:1) + H2O → Glycerophosphoglycerol + H+ + octadecenoate (n-C18:1) in the cytosol. Lysophospholipase L2 (2-acylglycerophosphoglycerol, n-C18:1) (EC 3.1.1.5), encoded by ERR1022409.contigs.RAST.CDS.2472. MetaNetX MNXR94227.

Subsystem: Glycerophospholipid metabolism